One subsystem of Achromobacter xylosoxidans GCA_013413495.1 (cristalzucsd/Achromobacter_xylosoxidans), a genome-scale metabolic model of Achromobacter xylosoxidans: 31 reactions and 74 genes.
The model file names no subsystems; reactions are grouped by the subsystem or pathway that their identifiers have in BiGG, VMH, KEGG or MetaCyc, so a group may be only a fragment of its pathway.

- Glycerol 3-phosphate + Ubiquinone-8 -> Dihydroxyacetone phosphate + Ubiquinol-8 in the cytoplasm. Glycerol-3-phosphate dehydrogenase (ubiquinone-8), encoded by G_NYS12881__46__1 [NYS12881.1] or G_NYS11735__46__1 [NYS11735.1].
- H+ + Oxidized thioredoxin + NADPH -> NADP+ + Reduced thioredoxin in the cytoplasm. Thioredoxin reductase (NADPH) (EC 1.8.1.9, 1.6.4.5), encoded by G_NYS14297__46__1 [NYS14297.1] or G_NYS13316__46__1 [NYS13316.1] or G_NYS12863__46__1 [NYS12863.1] or G_NYS12830__46__1 [NYS12830.1].
- H+ + Ubiquinone-8 + NADH -> NAD+ + Ubiquinol-8 in the cytoplasm. NADH dehydrogenase (ubiquinone-8 ), encoded by G_NYS14733__46__1 [NYS14733.1] or (G_NYS13448__46__1 [NYS13448.1] and G_NYS13449__46__1 [NYS13449.1] and G_NYS13450__46__1 [NYS13450.1] and G_NYS13451__46__1 [NYS13451.1] and G_NYS13452__46__1 [NYS13452.1] and G_NYS13453__46__1 [NYS13453.1] and G_NYS13454__46__1 [NYS13454.1] and G_NYS13455__46__1 [NYS13455.1] and G_NYS13456__46__1 [NYS13456.1] and G_NYS13457__46__1 [NYS13457.1] and G_NYS13458__46__1 [NYS13458.1] and G_NYS13459__46__1 [NYS13459.1] and G_NYS13460__46__1 [NYS13460.1]).
- 2 H+ [periplasm] + NADP+ [cytoplasm] + NADH [cytoplasm] -> 2 H+ [cytoplasm] + NAD+ [cytoplasm] + NADPH [cytoplasm]. NAD(P) transhydrogenase (periplasm) (EC 1.6.1.1), encoded by G_NYS13856__46__1 [NYS13856.1] and G_NYS13858__46__1 [NYS13858.1].
- 4 H+ [periplasm] + ADP [cytoplasm] + Phosphate [cytoplasm] <-> 3 H+ [cytoplasm] + ATP [cytoplasm] + H2O [cytoplasm]. ATP synthase (four protons for one ATP) (periplasm) (EC 3.6.3.14), encoded by G_NYS14310__46__1 [NYS14310.1] and G_NYS14310__46__1 [NYS14310.1] and G_NYS14310__46__1 [NYS14310.1] and G_NYS14313__46__1 [NYS14313.1] and G_NYS14314__46__1 [NYS14314.1] and G_NYS14314__46__1 [NYS14314.1] and (G_NYS14316__46__1 [NYS14316.1] or G_NYS14316__46__1 [NYS14316.1]) and G_NYS14317__46__1 [NYS14317.1].
- 2 H+ [cytoplasm] + 0.5 O2 [cytoplasm] + Ubiquinol-8 [cytoplasm] -> 2 H+ [periplasm] + H2O [cytoplasm] + Ubiquinone-8 [cytoplasm]. Cytochrome oxidase bd (ubiquinol-8: 2 protons) (periplasm), encoded by (G_NYS13221__46__1 [NYS13221.1] or G_NYS14873__46__1 [NYS14873.1] or G_NYS15569__46__1 [NYS15569.1]) and (G_NYS13222__46__1 [NYS13222.1] or G_NYS14874__46__1 [NYS14874.1] or G_NYS15568__46__1 [NYS15568.1]) and G_NYS15567__46__1 [NYS15567.1].
- Ubiquinone-8 + L-Lactate -> Ubiquinol-8 + Pyruvate in the cytoplasm. L-Lactate dehydrogenase (ubiquinone) (EC 1.1.2.3), encoded by G_NYS15157__46__1 [NYS15157.1] or G_NYS15206__46__1 [NYS15206.1] or G_NYS12679__46__1 [NYS12679.1] or G_NYS11940__46__1 [NYS11940.1] or G_NYS15985__46__1 [NYS15985.1] or G_NYS15596__46__1 [NYS15596.1].
- H2O + Ubiquinone-8 + Pyruvate -> Acetate + Ubiquinol-8 + CO2 in the cytoplasm. Pyruvate oxidase, encoded by G_NYS14663__46__1 [NYS14663.1].
- H+ + Ubiquinone-8 + NADPH -> Ubiquinol-8 + NADP+ in the cytoplasm. NADPH Quinone Reductase (Ubiquinone-8), encoded by G_NYS13458__46__1 [NYS13458.1] or G_NYS12847__46__1 [NYS12847.1] or G_NYS13460__46__1 [NYS13460.1] or G_NYS13459__46__1 [NYS13459.1].
- ATP + Diphosphate -> Inorganic triphosphate + ADP in the cytoplasm. Polyphosphate kinase, encoded by G_NYS16373__46__1 [NYS16373.1].
- Phosphate + ATP -> ADP + Diphosphate in the cytoplasm. Polyphosphate kinase, encoded by G_NYS16373__46__1 [NYS16373.1].
- 2 O2 + Ubiquinol-8 -> 2 H+ + 2 Superoxide anion + Ubiquinone-8 in the cytoplasm. Quinol monooxygenase (Ubiquinol-8), no gene assigned.
- 2 H+ [cytoplasm] + Ubiquinone-8 [cytoplasm] + Hydrogen [cytoplasm] -> 2 H+ [periplasm] + Ubiquinol-8 [cytoplasm]. Hydrogenase (ubiquinone-8: 2 protons) (periplasm), encoded by G_NYS13448__46__1 [NYS13448.1] or G_NYS13448__46__1 [NYS13448.1].
- 4 H+ [cytoplasm] + Ubiquinone-8 [cytoplasm] + NADH [cytoplasm] -> 3 H+ [periplasm] + NAD+ [cytoplasm] + Ubiquinol-8 [cytoplasm]. NADH dehydrogenase (ubiquinone-8 & 3 protons) (periplasm) (EC 1.6.5.3), encoded by G_NYS13568__46__1 [NYS13568.1].
- NAD+ + NADPH -> NADP+ + NADH in the cytoplasm. NAD transhydrogenase (EC 1.6.1.3, 1.6.1.2, 1.6.1.1), encoded by G_NYS13856__46__1 [NYS13856.1] and G_NYS13857__46__1 [NYS13857.1] and G_NYS13858__46__1 [NYS13858.1].
- 2 H+ [cytoplasm] + Formate [periplasm] + Ubiquinone-8 [cytoplasm] -> H+ [periplasm] + Ubiquinol-8 [cytoplasm] + CO2 [periplasm]. Formate dehydrogenase (quinone-8) (periplasm), encoded by G_NYS14266__46__1 [NYS14266.1] and (G_NYS14267__46__1 [NYS14267.1] or G_NYS14267__46__1 [NYS14267.1]) and G_NYS14268__46__1 [NYS14268.1].
- Crotonobetaine + ATP + CoA -> ADP + Phosphate + Crotonobetainyl-CoA in the cytoplasm. Crotonobetaine-CoA Ligase, encoded by G_NYS12448__46__1 [NYS12448.1].
- L-Carnitinyl-CoA <-> H2O + Crotonobetainyl-CoA in the cytoplasm. Carnityl-CoA dehydratse (EC 4.2.1.149), encoded by G_NYS13102__46__1 [NYS13102.1].
- ATP + D-Carnitine + CoA -> ADP + Phosphate + D-carnitinyl-CoA in the cytoplasm. D-Carnitine-CoA Ligase, encoded by G_NYS12448__46__1 [NYS12448.1].
- L-Carnitinyl-CoA <-> D-carnitinyl-CoA in the cytoplasm. Carnitine-CoA racemase (EC 5.1.1), encoded by G_NYS13102__46__1 [NYS13102.1].
- ATP + L-Carnitine + CoA -> ADP + Phosphate + L-Carnitinyl-CoA in the cytoplasm. Carnitine-CoA Ligase, encoded by G_NYS12448__46__1 [NYS12448.1].
- H2O [periplasm] + D-Glucose [periplasm] + Ubiquinone-8 [cytoplasm] -> H+ [periplasm] + D-Gluconate [periplasm] + Ubiquinol-8 [cytoplasm]. Glucose dehydrogenase (ubiquinone-8 as acceptor) (periplasm), encoded by G_NYS12693__46__1 [NYS12693.1].
- Ubiquinone-8 + D-Lactate -> Ubiquinol-8 + Pyruvate in the cytoplasm. D-lactate dehydrogenase, encoded by G_NYS14795__46__1 [NYS14795.1].
- 4 H+ [cytoplasm] + 0.5 O2 [cytoplasm] + Ubiquinol-8 [cytoplasm] -> 4 H+ [periplasm] + H2O [cytoplasm] + Ubiquinone-8 [cytoplasm]. Cytochrome oxidase bo3 (ubiquinol-8: 4 protons) (periplasm), encoded by (G_NYS16169__46__1 [NYS16169.1] or G_NYS14597__46__1 [NYS14597.1]) and (G_NYS16170__46__1 [NYS16170.1] or G_NYS16170__46__1 [NYS16170.1] or G_NYS14596__46__1 [NYS14596.1]) and (G_NYS16168__46__1 [NYS16168.1] or G_NYS14598__46__1 [NYS14598.1]) and (G_NYS14599__46__1 [NYS14599.1] or G_NYS16167__46__1 [NYS16167.1]).
- 5 H+ + 3 NADH + Nitrite -> 3 NAD+ + Ammonium + 2 H2O in the cytoplasm. Nitrite Reductase (NADH) (EC 1.7.1.4, 1.7.1.15), encoded by G_NYS14620__46__1 [NYS14620.1] and G_NYS14621__46__1 [NYS14621.1].
- Ubiquinone-8 + Succinate -> Ubiquinol-8 + Fumarate in the cytoplasm. Succinate dehydrogenase (irreversible), encoded by G_NYS13605__46__1 [NYS13605.1] and G_NYS13606__46__1 [NYS13606.1] and G_NYS13603__46__1 [NYS13603.1] and G_NYS13604__46__1 [NYS13604.1] and G_NYS13607__46__1 [NYS13607.1] and G_NYS15456__46__1 [NYS15456.1].
- 2 H+ [cytoplasm] + 2-Demethylmenaquinone 8 [cytoplasm] + Hydrogen [cytoplasm] -> 2 H+ [periplasm] + 2-Demethylmenaquinol 8 [cytoplasm]. Hydrogenase (Demethylmenaquinone-8: 2 protons) (periplasm) (EC 1.18.99.1), encoded by G_NYS15234__46__1 [NYS15234.1].
- 2-Demethylmenaquinol 8 + Dimethyl sulfoxide -> 2-Demethylmenaquinone 8 + H2O + Dimethyl sulfide in the cytoplasm. Dimethyl sulfoxide reductase (Demethylmenaquinol 8), encoded by G_NYS15234__46__1 [NYS15234.1] and G_NYS15235__46__1 [NYS15235.1] and G_NYS15236__46__1 [NYS15236.1].
- Glycerol 3-phosphate + 2-Demethylmenaquinone 8 -> Dihydroxyacetone phosphate + 2-Demethylmenaquinol 8 in the cytoplasm. Glycerol-3-phosphate dehydrogenase (demethylmenaquinone-8) (EC 1.1.99.5), encoded by G_NYS15558__46__1 [NYS15558.1].
- H+ [periplasm] + Trimethylamine N-oxide [periplasm] + 2-Demethylmenaquinol 8 [cytoplasm] -> H2O [periplasm] + Trimethylamine [periplasm] + 2-Demethylmenaquinone 8 [cytoplasm]. Trimethylamine N-oxide reductase (demethylmenaquinol 8) (periplasm), encoded by G_NYS15232__46__1 [NYS15232.1] and G_NYS15231__46__1 [NYS15231.1].
- Dimethyl sulfoxide [periplasm] + 2-Demethylmenaquinol 8 [cytoplasm] -> H2O [periplasm] + Dimethyl sulfide [periplasm] + 2-Demethylmenaquinone 8 [cytoplasm]. Dimethyl sulfoxide reductase (Demethylmenaquinol 8) (periplasm), encoded by G_NYS15231__46__1 [NYS15231.1] and G_NYS15232__46__1 [NYS15232.1].

Subsystem: Oxidative Phosphorylation